Formation and hydrolysis of cholesterol esters in Homo sapiens
Subsystem of blankName (saracardoso/Metabolic_Models), a genome-scale metabolic model of Homo sapiens. It holds 173 reactions and 4 genes.

1. MAR03538, EC 3.1.1.13
   cholesterol-ester-laur + H2O -> cholesterol + H+ + lauric acid  (lysosome)
   Genes: LIPA or CEL

2. MAR03539, EC 3.1.1.13
   cholesterol-ester-tridec + H2O -> cholesterol + H+ + tridecylic acid  (lysosome)
   Genes: LIPA or CEL

3. MAR03540, EC 3.1.1.13
   cholesterol-ester-myrist + H2O -> cholesterol + H+ + myristic acid  (lysosome)
   Genes: LIPA or CEL

4. MAR03541, EC 3.1.1.13
   cholesterol-ester-9-tetrade + H2O -> (9E)-tetradecenoic acid + cholesterol + H+  (lysosome)
   Genes: LIPA or CEL

5. MAR03542, EC 3.1.1.13
   cholesterol-ester-7-tetrade + H2O -> (7Z)-tetradecenoic acid + cholesterol + H+  (lysosome)
   Genes: LIPA or CEL

6. MAR03543, EC 3.1.1.13
   cholesterol-ester-5-tetra + H2O -> cholesterol + H+ + physeteric acid  (lysosome)
   Genes: LIPA or CEL

7. MAR03544, EC 3.1.1.13
   cholesterol-ester-penta + H2O -> cholesterol + H+ + pentadecylic acid  (lysosome)
   Genes: LIPA or CEL

8. MAR03545, EC 3.1.1.13
   cholesterol-ester-palm + H2O -> cholesterol + H+ + palmitate  (lysosome)
   Genes: LIPA or CEL
   Evidence: PMID 11230747, 8112342

9. MAR03546, EC 3.1.1.13
   cholesterol-ester-7-hexa + H2O -> 7-palmitoleic acid + cholesterol + H+  (lysosome)
   Genes: LIPA or CEL

10. MAR03547, EC 3.1.1.13
   cholesterol-ester-palmn + H2O -> cholesterol + H+ + palmitolate  (lysosome)
   Genes: LIPA or CEL

11. MAR03548, EC 3.1.1.13
   cholesterol-ester-hepta + H2O -> cholesterol + H+ + margaric acid  (lysosome)
   Genes: LIPA or CEL

12. MAR03549, EC 3.1.1.13
   cholesterol-ester-10-hepta + H2O -> (10Z)-heptadecenoic acid + cholesterol + H+  (lysosome)
   Genes: LIPA or CEL

13. MAR03550, EC 3.1.1.13
   cholesterol-ester-9-heptade + H2O -> 9-heptadecylenic acid + cholesterol + H+  (lysosome)
   Genes: LIPA or CEL

14. MAR03551, EC 3.1.1.13
   cholesterol-ester-stea + H2O -> cholesterol + H+ + stearate  (lysosome)
   Genes: LIPA or CEL
   Evidence: PMID 11230747, 8112342

15. MAR03552, EC 3.1.1.13
   cholesterol-ester-ol + H2O -> cholesterol + H+ + oleate  (lysosome)
   Genes: LIPA or CEL
   Evidence: PMID 11230747, 8112342

16. MAR03553, EC 3.1.1.13
   cholesterol-ester-13-octade + H2O -> (13Z)-octadecenoic acid + cholesterol + H+  (lysosome)
   Genes: LIPA or CEL

17. MAR03554, EC 3.1.1.13
   cholesterol-ester-cis-vac + H2O -> cholesterol + cis-vaccenic acid + H+  (lysosome)
   Genes: LIPA or CEL

18. MAR03555, EC 3.1.1.13
   cholesterol-ester-9-octa + H2O -> cholesterol + elaidate + H+  (lysosome)
   Genes: LIPA or CEL

19. MAR03556, EC 3.1.1.13
   cholesterol-ester-7-octade + H2O -> (7Z)-octadecenoic acid + cholesterol + H+  (lysosome)
   Genes: LIPA or CEL

20. MAR03557, EC 3.1.1.13
   cholesterol-ester-6,9-octa + H2O -> (6Z,9Z)-octadecadienoic acid + cholesterol + H+  (lysosome)
   Genes: LIPA or CEL

21. MAR03558, EC 3.1.1.13
   cholesterol-ester-nanode + H2O -> cholesterol + H+ + nonadecylic acid  (lysosome)
   Genes: LIPA or CEL

22. MAR03559, EC 3.1.1.13
   cholesterol-ester-eico + H2O -> cholesterol + eicosanoate + H+  (lysosome)
   Genes: LIPA or CEL

23. MAR03560, EC 3.1.1.13
   cholesterol-ester-13-eicose + H2O -> (13Z)-eicosenoic acid + cholesterol + H+  (lysosome)
   Genes: LIPA or CEL

24. MAR03561, EC 3.1.1.13
   cholesterol-ester-11-eico + H2O -> cholesterol + cis-gondoic acid + H+  (lysosome)
   Genes: LIPA or CEL

25. MAR03562, EC 3.1.1.13
   cholesterol-ester-9-eicose + H2O -> 9-eicosenoic acid + cholesterol + H+  (lysosome)
   Genes: LIPA or CEL

26. MAR03563, EC 3.1.1.13
   cholesterol-ester-8,11-eico + H2O -> 8,11-eicosadienoic acid + cholesterol + H+  (lysosome)
   Genes: LIPA or CEL

27. MAR03564, EC 3.1.1.13
   cholesterol-ester-5,8,11-eico + H2O -> cholesterol + H+ + mead acid  (lysosome)
   Genes: LIPA or CEL

28. MAR03565, EC 3.1.1.13
   cholesterol-ester-heneico + H2O -> cholesterol + H+ + henicosanoic acid  (lysosome)
   Genes: LIPA or CEL

29. MAR03566, EC 3.1.1.13
   cholesterol-ester-docosa + H2O -> behenic acid + cholesterol + H+  (lysosome)
   Genes: LIPA or CEL

30. MAR03567, EC 3.1.1.13
   cholesterol-ester-13-docose + H2O -> cholesterol + cis-erucic acid + H+  (lysosome)
   Genes: LIPA or CEL

31. MAR03568, EC 3.1.1.13
   cholesterol-ester-11-docose + H2O -> cholesterol + cis-cetoleic acid + H+  (lysosome)
   Genes: LIPA or CEL

32. MAR03569, EC 3.1.1.13
   cholesterol-ester-trico + H2O -> cholesterol + H+ + tricosanoic acid  (lysosome)
   Genes: LIPA or CEL

33. MAR03570, EC 3.1.1.13
   cholesterol-ester-tetraco + H2O -> cholesterol + H+ + lignocerate  (lysosome)
   Genes: LIPA or CEL

34. MAR03571, EC 3.1.1.13
   cholesterol-ester-15-tetra + H2O -> cholesterol + H+ + nervonic acid  (lysosome)
   Genes: LIPA or CEL

35. MAR03572, EC 3.1.1.13
   cholesterol-ester-hexacosa + H2O -> cerotic acid + cholesterol + H+  (lysosome)
   Genes: LIPA or CEL

36. MAR03573, EC 3.1.1.13
   cholesterol-ester-hexecose + H2O -> cholesterol + H+ + ximenic acid  (lysosome)
   Genes: LIPA or CEL

37. MAR03574, EC 3.1.1.13
   cholesterol-ester-linolen + H2O -> cholesterol + H+ + linolenate  (lysosome)
   Genes: LIPA or CEL

38. MAR03575, EC 3.1.1.13
   cholesterol-ester-6,9,12,15-octa + H2O -> cholesterol + H+ + stearidonic acid  (lysosome)
   Genes: LIPA or CEL

39. MAR03576, EC 3.1.1.13
   cholesterol-ester-8,11,14,17-eico + H2O -> cholesterol + H+ + omega-3-arachidonic acid  (lysosome)
   Genes: LIPA or CEL

40. MAR03577, EC 3.1.1.13
   cholesterol-ester-5,8,11,14,17-eico + H2O -> cholesterol + EPA + H+  (lysosome)
   Genes: LIPA or CEL

41. MAR03578, EC 3.1.1.13
   cholesterol-ester-7,10,13,16,19-docosa + H2O -> cholesterol + DPA + H+  (lysosome)
   Genes: LIPA or CEL

42. MAR03579, EC 3.1.1.13
   cholesterol-ester-9,12,15,18,21-tetra + H2O -> (9Z,12Z,15Z,18Z,21Z)-TPA + cholesterol + H+  (lysosome)
   Genes: LIPA or CEL

43. MAR03580, EC 3.1.1.13
   cholesterol-ester-6,9,12,15,18,21-tetra + H2O -> (6Z,9Z,12Z,15Z,18Z,21Z)-THA + cholesterol + H+  (lysosome)
   Genes: LIPA or CEL

44. MAR03581, EC 3.1.1.13
   cholesterol-ester-4,7,10,13,16,19-doco + H2O -> cholesterol + DHA + H+  (lysosome)
   Genes: LIPA or CEL

45. MAR03582, EC 3.1.1.13
   cholesterol-ester-11,14,17-eico + H2O -> (11Z,14Z,17Z)-eicosatrienoic acid + cholesterol + H+  (lysosome)
   Genes: LIPA or CEL

46. MAR03583, EC 3.1.1.13
   cholesterol-ester-13,16,19-doco + H2O -> 13,16,19-docosatrienoic acid + cholesterol + H+  (lysosome)
   Genes: LIPA or CEL

47. MAR03584, EC 3.1.1.13
   cholesterol-ester-10,13,16,19-docosa + H2O -> 10,13,16,19-docosatetraenoic acid + cholesterol + H+  (lysosome)
   Genes: LIPA or CEL

48. MAR03585, EC 3.1.1.13
   cholesterol-ester-12,15,18,21-tetracosa + H2O -> 12,15,18,21-tetracosatetraenoic acid + cholesterol + H+  (lysosome)
   Genes: LIPA or CEL

49. MAR03586, EC 3.1.1.13
   cholesterol-ester-lin + H2O -> cholesterol + H+ + linoleate  (lysosome)
   Genes: LIPA or CEL
   Evidence: PMID 11230747, 8112342

50. MAR03587, EC 3.1.1.13
   cholesterol-ester-gamma-lin + H2O -> cholesterol + gamma-linolenate + H+  (lysosome)
   Genes: LIPA or CEL

51. MAR03588, EC 3.1.1.13
   cholesterol-ester-dihomo-gamma + H2O -> cholesterol + dihomo-gamma-linolenate + H+  (lysosome)
   Genes: LIPA or CEL

52. MAR03589, EC 3.1.1.13
   cholesterol-ester-arach + H2O -> arachidonate + cholesterol + H+  (lysosome)
   Genes: LIPA or CEL
   Evidence: PMID 11230747, 8112342

53. MAR03590, EC 3.1.1.13
   cholesterol-ester-7,10,13,16-docosa + H2O -> adrenic acid + cholesterol + H+  (lysosome)
   Genes: LIPA or CEL

54. MAR03591, EC 3.1.1.13
   cholesterol-ester-9,12,15,18-tetraco + H2O -> (9Z,12Z,15Z,18Z)-TTA + cholesterol + H+  (lysosome)
   Genes: LIPA or CEL

55. MAR03592, EC 3.1.1.13
   cholesterol-ester-6,9,12,15,18-tetraco + H2O -> (6Z,9Z,12Z,15Z,18Z)-TPA + cholesterol + H+  (lysosome)
   Genes: LIPA or CEL

56. MAR03593, EC 3.1.1.13
   cholesterol-ester-4,7,10,13,16-docosa + H2O -> (4Z,7Z,10Z,13Z,16Z)-DPA + cholesterol + H+  (lysosome)
   Genes: LIPA or CEL

57. MAR03594, EC 3.1.1.13
   cholesterol-ester-11,14-eicosa + H2O -> (11Z,14Z)-eicosadienoic acid + cholesterol + H+  (lysosome)
   Genes: LIPA or CEL

58. MAR03595, EC 3.1.1.13
   cholesterol-ester-13,16-docosa + H2O -> (13Z,16Z)-docosadienoic acid + cholesterol + H+  (lysosome)
   Genes: LIPA or CEL

59. MAR03596, EC 3.1.1.13
   cholesterol-ester-10,13,16-docosa + H2O -> 10,13,16-docosatriynoic acid + cholesterol + H+  (lysosome)
   Genes: LIPA or CEL

60. MAR03625, EC 2.3.1.26
   cholesterol + lauroyl-CoA -> cholesterol-ester-laur + CoA  (endoplasmic reticulum)
   Genes: SOAT1 or SOAT2 Closed in the default model.

61. MAR03684, EC 3.1.1.13
   cholesterol-ester-laur + H2O -> cholesterol + H+ + lauric acid  (endoplasmic reticulum)
   Genes: LIPA or CEL Closed in the default model.

62. MAR03626, EC 2.3.1.26
   cholesterol + tridecanoyl-CoA -> cholesterol-ester-tridec + CoA  (endoplasmic reticulum)
   Genes: SOAT1 or SOAT2 Closed in the default model.

63. MAR03685, EC 3.1.1.13
   cholesterol-ester-tridec + H2O -> cholesterol + H+ + tridecylic acid  (endoplasmic reticulum)
   Genes: LIPA or CEL Closed in the default model.

64. MAR03627, EC 2.3.1.26
   cholesterol + myristoyl-CoA -> cholesterol-ester-myrist + CoA  (endoplasmic reticulum)
   Genes: SOAT1 or SOAT2 Closed in the default model.

65. MAR03686, EC 3.1.1.13
   cholesterol-ester-myrist + H2O -> cholesterol + H+ + myristic acid  (endoplasmic reticulum)
   Genes: LIPA or CEL Closed in the default model.

66. MAR03628, EC 2.3.1.26
   (9E)-tetradecenoyl-CoA + cholesterol -> cholesterol-ester-9-tetrade + CoA  (endoplasmic reticulum)
   Genes: SOAT1 or SOAT2 Closed in the default model.

67. MAR03687, EC 3.1.1.13
   cholesterol-ester-9-tetrade + H2O -> (9E)-tetradecenoic acid + cholesterol + H+  (endoplasmic reticulum)
   Genes: LIPA or CEL Closed in the default model.

68. MAR03629, EC 2.3.1.26
   (7Z)-tetradecenoyl-CoA + cholesterol -> cholesterol-ester-7-tetrade + CoA  (endoplasmic reticulum)
   Genes: SOAT1 or SOAT2 Closed in the default model.

69. MAR03688, EC 3.1.1.13
   cholesterol-ester-7-tetrade + H2O -> (7Z)-tetradecenoic acid + cholesterol + H+  (endoplasmic reticulum)
   Genes: LIPA or CEL Closed in the default model.

70. MAR03630, EC 2.3.1.26
   5-tetradecenoyl-CoA + cholesterol -> cholesterol-ester-5-tetra + CoA  (endoplasmic reticulum)
   Genes: SOAT1 or SOAT2 Closed in the default model.

71. MAR03689, EC 3.1.1.13
   cholesterol-ester-5-tetra + H2O -> cholesterol + H+ + physeteric acid  (endoplasmic reticulum)
   Genes: LIPA or CEL Closed in the default model.

72. MAR03631, EC 2.3.1.26
   cholesterol + pentadecanoyl-CoA -> cholesterol-ester-penta + CoA  (endoplasmic reticulum)
   Genes: SOAT1 or SOAT2 Closed in the default model.

73. MAR03690, EC 3.1.1.13
   cholesterol-ester-penta + H2O -> cholesterol + H+ + pentadecylic acid  (endoplasmic reticulum)
   Genes: LIPA or CEL Closed in the default model.

74. MAR03632, EC 2.3.1.26
   cholesterol + palmitoyl-CoA -> cholesterol-ester-palm + CoA  (endoplasmic reticulum)
   Genes: SOAT1 or SOAT2
   Evidence: PMID 2760547, 7822296, 9242919 Closed in the default model.

75. MAR03691, EC 3.1.1.13
   cholesterol-ester-palm + H2O -> cholesterol + H+ + palmitate  (endoplasmic reticulum)
   Genes: LIPA or CEL
   Evidence: PMID 11230747, 8112342 Closed in the default model.

76. MAR03633, EC 2.3.1.26
   7-hexadecenoyl-CoA + cholesterol -> cholesterol-ester-7-hexa + CoA  (endoplasmic reticulum)
   Genes: SOAT1 or SOAT2 Closed in the default model.

77. MAR03692, EC 3.1.1.13
   cholesterol-ester-7-hexa + H2O -> 7-palmitoleic acid + cholesterol + H+  (endoplasmic reticulum)
   Genes: LIPA or CEL Closed in the default model.

78. MAR03634, EC 2.3.1.26
   cholesterol + palmitoleoyl-CoA -> cholesterol-ester-palmn + CoA  (endoplasmic reticulum)
   Genes: SOAT1 or SOAT2
   Evidence: PMID 2760547, 7822296, 9242919 Closed in the default model.

79. MAR03693, EC 3.1.1.13
   cholesterol-ester-palmn + H2O -> cholesterol + H+ + palmitolate  (endoplasmic reticulum)
   Genes: LIPA or CEL
   Evidence: PMID 11230747, 8112342 Closed in the default model.

80. MAR03635, EC 2.3.1.26
   cholesterol + heptadecanoyl-CoA -> cholesterol-ester-hepta + CoA  (endoplasmic reticulum)
   Genes: SOAT1 or SOAT2 Closed in the default model.

81. MAR03694, EC 3.1.1.13
   cholesterol-ester-hepta + H2O -> cholesterol + H+ + margaric acid  (endoplasmic reticulum)
   Genes: LIPA or CEL Closed in the default model.

82. MAR03636, EC 2.3.1.26
   (10Z)-heptadecenoyl-CoA + cholesterol -> cholesterol-ester-10-hepta + CoA  (endoplasmic reticulum)
   Genes: SOAT1 or SOAT2 Closed in the default model.

83. MAR03695, EC 3.1.1.13
   cholesterol-ester-10-hepta + H2O -> (10Z)-heptadecenoic acid + cholesterol + H+  (endoplasmic reticulum)
   Genes: LIPA or CEL Closed in the default model.

84. MAR03637, EC 2.3.1.26
   9-heptadecenoyl-CoA + cholesterol -> cholesterol-ester-9-heptade + CoA  (endoplasmic reticulum)
   Genes: SOAT1 or SOAT2 Closed in the default model.

85. MAR03696, EC 3.1.1.13
   cholesterol-ester-9-heptade + H2O -> 9-heptadecylenic acid + cholesterol + H+  (endoplasmic reticulum)
   Genes: LIPA or CEL Closed in the default model.

86. MAR03638, EC 2.3.1.26
   cholesterol + stearoyl-CoA -> cholesterol-ester-stea + CoA  (endoplasmic reticulum)
   Genes: SOAT1 or SOAT2
   Evidence: PMID 2760547, 7822296, 9242919 Closed in the default model.

87. MAR03697, EC 3.1.1.13
   cholesterol-ester-stea + H2O -> cholesterol + H+ + stearate  (endoplasmic reticulum)
   Genes: LIPA or CEL
   Evidence: PMID 11230747, 8112342 Closed in the default model.

88. MAR03639, EC 2.3.1.26
   (13Z)-octadecenoyl-CoA + cholesterol -> cholesterol-ester-13-octade + CoA  (endoplasmic reticulum)
   Genes: SOAT1 or SOAT2 Closed in the default model.

89. MAR03698, EC 3.1.1.13
   cholesterol-ester-13-octade + H2O -> (13Z)-octadecenoic acid + cholesterol + H+  (endoplasmic reticulum)
   Genes: LIPA or CEL Closed in the default model.

90. MAR03640, EC 2.3.1.26
   cholesterol + cis-vaccenoyl-CoA -> cholesterol-ester-cis-vac + CoA  (endoplasmic reticulum)
   Genes: SOAT1 or SOAT2 Closed in the default model.

91. MAR03699, EC 3.1.1.13
   cholesterol-ester-cis-vac + H2O -> cholesterol + cis-vaccenic acid + H+  (endoplasmic reticulum)
   Genes: LIPA or CEL Closed in the default model.

92. MAR03641, EC 2.3.1.26
   cholesterol + oleoyl-CoA -> cholesterol-ester-ol + CoA  (endoplasmic reticulum)
   Genes: SOAT1 or SOAT2
   Evidence: PMID 2760547, 7822296, 9242919 Closed in the default model.

93. MAR03700, EC 3.1.1.13
   cholesterol-ester-ol + H2O -> cholesterol + H+ + oleate  (endoplasmic reticulum)
   Genes: LIPA or CEL
   Evidence: PMID 11230747, 8112342 Closed in the default model.

94. MAR03642, EC 2.3.1.26
   (9E)-octadecenoyl-CoA + cholesterol -> cholesterol-ester-9-octa + CoA  (endoplasmic reticulum)
   Genes: SOAT1 or SOAT2 Closed in the default model.

95. MAR03701, EC 3.1.1.13
   cholesterol-ester-9-octa + H2O -> cholesterol + elaidate + H+  (endoplasmic reticulum)
   Genes: LIPA or CEL Closed in the default model.

96. MAR03643, EC 2.3.1.26
   (7Z)-octadecenoyl-CoA + cholesterol -> cholesterol-ester-7-octade + CoA  (endoplasmic reticulum)
   Genes: SOAT1 or SOAT2 Closed in the default model.

97. MAR03644, EC 2.3.1.26
   (6Z,9Z)-octadecadienoyl-CoA + cholesterol -> cholesterol-ester-6,9-octa + CoA  (endoplasmic reticulum)
   Genes: SOAT1 or SOAT2 Closed in the default model.

98. MAR03703, EC 3.1.1.13
   cholesterol-ester-6,9-octa + H2O -> (6Z,9Z)-octadecadienoic acid + cholesterol + H+  (endoplasmic reticulum)
   Genes: LIPA or CEL Closed in the default model.

99. MAR03645, EC 2.3.1.26
   cholesterol + nonadecanoyl-CoA -> cholesterol-ester-nanode + CoA  (endoplasmic reticulum)
   Genes: SOAT1 or SOAT2 Closed in the default model.

100. MAR03704, EC 3.1.1.13
   cholesterol-ester-nanode + H2O -> cholesterol + H+ + nonadecylic acid  (endoplasmic reticulum)
   Genes: LIPA or CEL Closed in the default model.

101. MAR03646, EC 2.3.1.26
   cholesterol + eicosanoyl-CoA -> cholesterol-ester-eico + CoA  (endoplasmic reticulum)
   Genes: SOAT1 or SOAT2 Closed in the default model.

102. MAR03705, EC 3.1.1.13
   cholesterol-ester-eico + H2O -> cholesterol + eicosanoate + H+  (endoplasmic reticulum)
   Genes: LIPA or CEL Closed in the default model.

103. MAR03647, EC 2.3.1.26
   (13Z)-eicosenoyl-CoA + cholesterol -> cholesterol-ester-13-eicose + CoA  (endoplasmic reticulum)
   Genes: SOAT1 or SOAT2 Closed in the default model.

104. MAR03706, EC 3.1.1.13
   cholesterol-ester-13-eicose + H2O -> (13Z)-eicosenoic acid + cholesterol + H+  (endoplasmic reticulum)
   Genes: LIPA or CEL Closed in the default model.

105. MAR03648, EC 2.3.1.26
   (11Z)-eicosenoyl-CoA + cholesterol -> cholesterol-ester-11-eico + CoA  (endoplasmic reticulum)
   Genes: SOAT1 or SOAT2 Closed in the default model.

106. MAR03707, EC 3.1.1.13
   cholesterol-ester-11-eico + H2O -> cholesterol + cis-gondoic acid + H+  (endoplasmic reticulum)
   Genes: LIPA or CEL Closed in the default model.

107. MAR03649, EC 2.3.1.26
   9-eicosenoyl-CoA + cholesterol -> cholesterol-ester-9-eicose + CoA  (endoplasmic reticulum)
   Genes: SOAT1 or SOAT2 Closed in the default model.

108. MAR03708, EC 3.1.1.13
   cholesterol-ester-9-eicose + H2O -> 9-eicosenoic acid + cholesterol + H+  (endoplasmic reticulum)
   Genes: LIPA or CEL Closed in the default model.

109. MAR03650, EC 2.3.1.26
   (8Z,11Z)-eicosadienoyl-CoA + cholesterol -> cholesterol-ester-8,11-eico + CoA  (endoplasmic reticulum)
   Genes: SOAT1 or SOAT2 Closed in the default model.

110. MAR03709, EC 3.1.1.13
   cholesterol-ester-8,11-eico + H2O -> 8,11-eicosadienoic acid + cholesterol + H+  (endoplasmic reticulum)
   Genes: LIPA or CEL Closed in the default model.

111. MAR03651, EC 2.3.1.26
   (5Z,8Z,11Z)-eicosatrienoyl-CoA + cholesterol -> cholesterol-ester-5,8,11-eico + CoA  (endoplasmic reticulum)
   Genes: SOAT1 or SOAT2 Closed in the default model.

112. MAR03710, EC 3.1.1.13
   cholesterol-ester-5,8,11-eico + H2O -> cholesterol + H+ + mead acid  (endoplasmic reticulum)
   Genes: LIPA or CEL Closed in the default model.

113. MAR03652, EC 2.3.1.26
   cholesterol + heneicosanoyl-CoA -> cholesterol-ester-heneico + CoA  (endoplasmic reticulum)
   Genes: SOAT1 or SOAT2 Closed in the default model.

114. MAR03711, EC 3.1.1.13
   cholesterol-ester-heneico + H2O -> cholesterol + H+ + henicosanoic acid  (endoplasmic reticulum)
   Genes: LIPA or CEL Closed in the default model.

115. MAR03653, EC 2.3.1.26
   cholesterol + docosanoyl-CoA -> cholesterol-ester-docosa + CoA  (endoplasmic reticulum)
   Genes: SOAT1 or SOAT2 Closed in the default model.

116. MAR03712, EC 3.1.1.13
   cholesterol-ester-docosa + H2O -> behenic acid + cholesterol + H+  (endoplasmic reticulum)
   Genes: LIPA or CEL Closed in the default model.

117. MAR03654, EC 2.3.1.26
   (13Z)-docosenoyl-CoA + cholesterol -> cholesterol-ester-13-docose + CoA  (endoplasmic reticulum)
   Genes: SOAT1 or SOAT2 Closed in the default model.

118. MAR03713, EC 3.1.1.13
   cholesterol-ester-13-docose + H2O -> cholesterol + cis-erucic acid + H+  (endoplasmic reticulum)
   Genes: LIPA or CEL Closed in the default model.

119. MAR03655, EC 2.3.1.26
   (11Z)-docosenoyl-CoA + cholesterol -> cholesterol-ester-11-docose + CoA  (endoplasmic reticulum)
   Genes: SOAT1 or SOAT2 Closed in the default model.

120. MAR03714, EC 3.1.1.13
   cholesterol-ester-11-docose + H2O -> cholesterol + cis-cetoleic acid + H+  (endoplasmic reticulum)
   Genes: LIPA or CEL Closed in the default model.

121. MAR03656, EC 2.3.1.26
   cholesterol + tricosanoyl-CoA -> cholesterol-ester-trico + CoA  (endoplasmic reticulum)
   Genes: SOAT1 or SOAT2 Closed in the default model.

122. MAR03715, EC 3.1.1.13
   cholesterol-ester-trico + H2O -> cholesterol + H+ + tricosanoic acid  (endoplasmic reticulum)
   Genes: LIPA or CEL Closed in the default model.

123. MAR03657, EC 2.3.1.26
   cholesterol + tetracosanoyl-CoA -> cholesterol-ester-tetraco + CoA  (endoplasmic reticulum)
   Genes: SOAT1 or SOAT2 Closed in the default model.

124. MAR03716, EC 3.1.1.13
   cholesterol-ester-tetraco + H2O -> cholesterol + H+ + lignocerate  (endoplasmic reticulum)
   Genes: LIPA or CEL Closed in the default model.

125. MAR03658, EC 2.3.1.26
   (15Z)-tetracosenoyl-CoA + cholesterol -> cholesterol-ester-15-tetra + CoA  (endoplasmic reticulum)
   Genes: SOAT1 or SOAT2 Closed in the default model.

126. MAR03717, EC 3.1.1.13
   cholesterol-ester-15-tetra + H2O -> cholesterol + H+ + nervonic acid  (endoplasmic reticulum)
   Genes: LIPA or CEL Closed in the default model.

127. MAR03659, EC 2.3.1.26
   cholesterol + hexacosanoyl-CoA -> cholesterol-ester-hexacosa + CoA  (endoplasmic reticulum)
   Genes: SOAT1 or SOAT2 Closed in the default model.

128. MAR03718, EC 3.1.1.13
   cholesterol-ester-hexacosa + H2O -> cerotic acid + cholesterol + H+  (endoplasmic reticulum)
   Genes: LIPA or CEL Closed in the default model.

129. MAR03660, EC 2.3.1.26
   cholesterol + hexacosenoyl-CoA -> cholesterol-ester-hexecose + CoA  (endoplasmic reticulum)
   Genes: SOAT1 or SOAT2 Closed in the default model.

130. MAR03719, EC 3.1.1.13
   cholesterol-ester-hexecose + H2O -> cholesterol + H+ + ximenic acid  (endoplasmic reticulum)
   Genes: LIPA or CEL Closed in the default model.

131. MAR03661, EC 2.3.1.26
   cholesterol + linolenoyl-CoA -> cholesterol-ester-linolen + CoA  (endoplasmic reticulum)
   Genes: SOAT1 or SOAT2
   Evidence: PMID 2760547, 7822296, 9242919 Closed in the default model.

132. MAR03720, EC 3.1.1.13
   cholesterol-ester-linolen + H2O -> cholesterol + H+ + linolenate  (endoplasmic reticulum)
   Genes: LIPA or CEL
   Evidence: PMID 11230747, 8112342 Closed in the default model.

133. MAR03662, EC 2.3.1.26
   (6Z,9Z,12Z,15Z)-octadecatetraenoyl-CoA + cholesterol -> cholesterol-ester-6,9,12,15-octa + CoA  (endoplasmic reticulum)
   Genes: SOAT1 or SOAT2 Closed in the default model.

134. MAR03721, EC 3.1.1.13
   cholesterol-ester-6,9,12,15-octa + H2O -> cholesterol + H+ + stearidonic acid  (endoplasmic reticulum)
   Genes: LIPA or CEL Closed in the default model.

135. MAR03663, EC 2.3.1.26
   (8Z,11Z,14Z,17Z)-eicosatetraenoyl-CoA + cholesterol -> cholesterol-ester-8,11,14,17-eico + CoA  (endoplasmic reticulum)
   Genes: SOAT1 or SOAT2 Closed in the default model.

136. MAR03722, EC 3.1.1.13
   cholesterol-ester-8,11,14,17-eico + H2O -> cholesterol + H+ + omega-3-arachidonic acid  (endoplasmic reticulum)
   Genes: LIPA or CEL Closed in the default model.

137. MAR03664, EC 2.3.1.26
   (5Z,8Z,11Z,14Z,17Z)-eicosapentaenoyl-CoA + cholesterol -> cholesterol-ester-5,8,11,14,17-eico + CoA  (endoplasmic reticulum)
   Genes: SOAT1 or SOAT2 Closed in the default model.

138. MAR03723, EC 3.1.1.13
   cholesterol-ester-5,8,11,14,17-eico + H2O -> cholesterol + EPA + H+  (endoplasmic reticulum)
   Genes: LIPA or CEL Closed in the default model.

139. MAR03665, EC 2.3.1.26
   (7Z,10Z,13Z,16Z,19Z)-docosapentaenoyl-CoA + cholesterol -> cholesterol-ester-7,10,13,16,19-docosa + CoA  (endoplasmic reticulum)
   Genes: SOAT1 or SOAT2 Closed in the default model.

140. MAR03724, EC 3.1.1.13
   cholesterol-ester-7,10,13,16,19-docosa + H2O -> cholesterol + DPA + H+  (endoplasmic reticulum)
   Genes: LIPA or CEL Closed in the default model.

141. MAR03666, EC 2.3.1.26
   (9Z,12Z,15Z,18Z,21Z)-tetracosapentaenoyl-CoA + cholesterol -> cholesterol-ester-9,12,15,18,21-tetra + CoA  (endoplasmic reticulum)
   Genes: SOAT1 or SOAT2 Closed in the default model.

142. MAR03725, EC 3.1.1.13
   cholesterol-ester-9,12,15,18,21-tetra + H2O -> (9Z,12Z,15Z,18Z,21Z)-TPA + cholesterol + H+  (endoplasmic reticulum)
   Genes: LIPA or CEL Closed in the default model.

143. MAR03667, EC 2.3.1.26
   (6Z,9Z,12Z,15Z,18Z,21Z)-tetracosahexaenoyl-CoA + cholesterol -> cholesterol-ester-6,9,12,15,18,21-tetra + CoA  (endoplasmic reticulum)
   Genes: SOAT1 or SOAT2 Closed in the default model.

144. MAR03726, EC 3.1.1.13
   cholesterol-ester-6,9,12,15,18,21-tetra + H2O -> (6Z,9Z,12Z,15Z,18Z,21Z)-THA + cholesterol + H+  (endoplasmic reticulum)
   Genes: LIPA or CEL Closed in the default model.

145. MAR03668, EC 2.3.1.26
   (4Z,7Z,10Z,13Z,16Z,19Z)-docosahexaenoyl-CoA + cholesterol -> cholesterol-ester-4,7,10,13,16,19-doco + CoA  (endoplasmic reticulum)
   Genes: SOAT1 or SOAT2 Closed in the default model.

146. MAR03727, EC 3.1.1.13
   cholesterol-ester-4,7,10,13,16,19-doco + H2O -> cholesterol + DHA + H+  (endoplasmic reticulum)
   Genes: LIPA or CEL Closed in the default model.

147. MAR03669, EC 2.3.1.26
   (11Z,14Z,17Z)-eicosatrienoyl-CoA + cholesterol -> cholesterol-ester-11,14,17-eico + CoA  (endoplasmic reticulum)
   Genes: SOAT1 or SOAT2 Closed in the default model.

148. MAR03728, EC 3.1.1.13
   cholesterol-ester-11,14,17-eico + H2O -> (11Z,14Z,17Z)-eicosatrienoic acid + cholesterol + H+  (endoplasmic reticulum)
   Genes: LIPA or CEL Closed in the default model.

149. MAR03670, EC 2.3.1.26
   13,16,19-docosatrienoyl-CoA + cholesterol -> cholesterol-ester-13,16,19-doco + CoA  (endoplasmic reticulum)
   Genes: SOAT1 or SOAT2 Closed in the default model.

150. MAR03729, EC 3.1.1.13
   cholesterol-ester-13,16,19-doco + H2O -> 13,16,19-docosatrienoic acid + cholesterol + H+  (endoplasmic reticulum)
   Genes: LIPA or CEL Closed in the default model.

151. MAR03671, EC 2.3.1.26
   10,13,16,19-docosatetraenoyl-CoA + cholesterol -> cholesterol-ester-10,13,16,19-docosa + CoA  (endoplasmic reticulum)
   Genes: SOAT1 or SOAT2 Closed in the default model.

152. MAR03672, EC 2.3.1.26
   12,15,18,21-tetracosatetraenoyl-CoA + cholesterol -> cholesterol-ester-12,15,18,21-tetracosa + CoA  (endoplasmic reticulum)
   Genes: SOAT1 or SOAT2 Closed in the default model.

153. MAR03673, EC 2.3.1.26
   cholesterol + linoleoyl-CoA -> cholesterol-ester-lin + CoA  (endoplasmic reticulum)
   Genes: SOAT1 or SOAT2
   Evidence: PMID 2760547, 7822296, 9242919 Closed in the default model.

154. MAR03732, EC 3.1.1.13
   cholesterol-ester-lin + H2O -> cholesterol + H+ + linoleate  (endoplasmic reticulum)
   Genes: LIPA or CEL
   Evidence: PMID 11230747, 8112342 Closed in the default model.

155. MAR03674, EC 2.3.1.26
   cholesterol + gamma-linolenoyl-CoA -> cholesterol-ester-gamma-lin + CoA  (endoplasmic reticulum)
   Genes: SOAT1 or SOAT2
   Evidence: PMID 2760547, 7822296, 9242919 Closed in the default model.

156. MAR03733, EC 3.1.1.13
   cholesterol-ester-gamma-lin + H2O -> cholesterol + gamma-linolenate + H+  (endoplasmic reticulum)
   Genes: LIPA or CEL
   Evidence: PMID 11230747, 8112342 Closed in the default model.

157. MAR03675, EC 2.3.1.26
   cholesterol + dihomo-gamma-linolenoyl-CoA -> cholesterol-ester-dihomo-gamma + CoA  (endoplasmic reticulum)
   Genes: SOAT1 or SOAT2 Closed in the default model.

158. MAR03734, EC 3.1.1.13
   cholesterol-ester-dihomo-gamma + H2O -> cholesterol + dihomo-gamma-linolenate + H+  (endoplasmic reticulum)
   Genes: LIPA or CEL Closed in the default model.

159. MAR03676, EC 2.3.1.26
   arachidonyl-CoA + cholesterol -> cholesterol-ester-arach + CoA  (endoplasmic reticulum)
   Genes: SOAT1 or SOAT2
   Evidence: PMID 2760547, 7822296, 9242919 Closed in the default model.

160. MAR03735, EC 3.1.1.13
   cholesterol-ester-arach + H2O -> arachidonate + cholesterol + H+  (endoplasmic reticulum)
   Genes: LIPA or CEL
   Evidence: PMID 11230747, 8112342 Closed in the default model.

161. MAR03677, EC 2.3.1.26
   (7Z,10Z,13Z,16Z)-docosatetraenoyl-CoA + cholesterol -> cholesterol-ester-7,10,13,16-docosa + CoA  (endoplasmic reticulum)
   Genes: SOAT1 or SOAT2 Closed in the default model.

162. MAR03736, EC 3.1.1.13
   cholesterol-ester-7,10,13,16-docosa + H2O -> adrenic acid + cholesterol + H+  (endoplasmic reticulum)
   Genes: LIPA or CEL Closed in the default model.

163. MAR03678, EC 2.3.1.26
   (9Z,12Z,15Z,18Z)-tetracosatetraenoyl-CoA + cholesterol -> cholesterol-ester-9,12,15,18-tetraco + CoA  (endoplasmic reticulum)
   Genes: SOAT1 or SOAT2 Closed in the default model.

164. MAR03737, EC 3.1.1.13
   cholesterol-ester-9,12,15,18-tetraco + H2O -> (9Z,12Z,15Z,18Z)-TTA + cholesterol + H+  (endoplasmic reticulum)
   Genes: LIPA or CEL Closed in the default model.

165. MAR03679, EC 2.3.1.26
   (6Z,9Z,12Z,15Z,18Z)-tetracosapentaenoyl-CoA + cholesterol -> cholesterol-ester-6,9,12,15,18-tetraco + CoA  (endoplasmic reticulum)
   Genes: SOAT1 or SOAT2 Closed in the default model.

166. MAR03738, EC 3.1.1.13
   cholesterol-ester-6,9,12,15,18-tetraco + H2O -> (6Z,9Z,12Z,15Z,18Z)-TPA + cholesterol + H+  (endoplasmic reticulum)
   Genes: LIPA or CEL Closed in the default model.

167. MAR03680, EC 2.3.1.26
   (4Z,7Z,10Z,13Z,16Z)-docosapentaenoyl-CoA + cholesterol -> cholesterol-ester-4,7,10,13,16-docosa + CoA  (endoplasmic reticulum)
   Genes: SOAT1 or SOAT2 Closed in the default model.

168. MAR03739, EC 3.1.1.13
   cholesterol-ester-4,7,10,13,16-docosa + H2O -> (4Z,7Z,10Z,13Z,16Z)-DPA + cholesterol + H+  (endoplasmic reticulum)
   Genes: LIPA or CEL Closed in the default model.

169. MAR03681, EC 2.3.1.26
   (11Z,14Z)-eicosadienoyl-CoA + cholesterol -> cholesterol-ester-11,14-eicosa + CoA  (endoplasmic reticulum)
   Genes: SOAT1 or SOAT2 Closed in the default model.

170. MAR03740, EC 3.1.1.13
   cholesterol-ester-11,14-eicosa + H2O -> (11Z,14Z)-eicosadienoic acid + cholesterol + H+  (endoplasmic reticulum)
   Genes: LIPA or CEL Closed in the default model.

171. MAR03682, EC 2.3.1.26
   (13Z,16Z)-docosadienoyl-CoA + cholesterol -> cholesterol-ester-13,16-docosa + CoA  (endoplasmic reticulum)
   Genes: SOAT1 or SOAT2 Closed in the default model.

172. MAR03741, EC 3.1.1.13
   cholesterol-ester-13,16-docosa + H2O -> (13Z,16Z)-docosadienoic acid + cholesterol + H+  (endoplasmic reticulum)
   Genes: LIPA or CEL Closed in the default model.

173. MAR03683, EC 2.3.1.26
   10,13,16-docosatrienoyl-CoA + cholesterol -> cholesterol-ester-10,13,16-docosa + CoA  (endoplasmic reticulum)
   Genes: SOAT1 or SOAT2 Closed in the default model.

Genes: LIPA, CEL, SOAT1, SOAT2